One subsystem of Pseudoalteromonas haloplanktis TAC125 (ModelSEED/ProjectNotebooks), a genome-scale metabolic model of Pseudoalteromonas translucida TAC125: 6 reactions and 12 genes.
The model file names no subsystems; reactions are grouped by the subsystem or pathway that their identifiers have in BiGG, VMH, KEGG or MetaCyc, so a group may be only a fragment of its pathway.

1. gamma-L-Glutamyl-L-cysteine:glycine ligase (ADP-forming), EC 6.3.2.3
   ATP + Glycine + gamma-Glutamylcysteine → ADP + H+ + GSH + Phosphate  (cytosol)
   Genes: peg_2832

2. glutathione hydralase (periplasmic), EC 2.3.2.2, 3.4.19.13
   GSH + H2O ⇌ L-Glutamate + Cys-Gly  (cytosol)
   Genes: peg_2121

3. L-Glutamate:L-cysteine gamma-ligase (ADP-forming), EC 6.3.2.2
   L-Glutamate + ATP + L-Cysteine → ADP + H+ + gamma-Glutamylcysteine + Phosphate  (cytosol)
   Genes: peg_3146 or peg_1554

4. membrane alanyl aminopeptidase, EC 3.4.11.1, 3.4.11.2, 3.4.11.23
   Cys-Gly + H2O ⇌ Glycine + L-Cysteine  (cytosol)
   Genes: peg_2650 or peg_3214 or peg_1784 or peg_1221 or peg_2537 or peg_1381

5. Glutathione:hydrogen-peroxide oxidoreductase, EC 1.11.1.9
   H2O2 + 2 GSH → Oxidized glutathione + 2 H2O  (cytosol)
   Genes: peg_2645

6. glutathione:NADP+ oxidoreductase, EC 1.6.4.2, 1.8.1.7
   NADP + 2 GSH ⇌ H+ + Oxidized glutathione + NADPH  (cytosol)
   Genes: peg_344

Subsystem: Glutathione metabolism